# Cardiolipin Biosynthesis CL(18:0/22:5(4Z,7Z,10Z,13Z,16Z)/20:3(11Z,14Z,17Z)/18:2(9Z,12Z)) (SMP0290857)

Organism: Mus musculus
Category: Metabolite Pathway / Metabolic

## Description
Cardiolipin (CL) is an important component of the inner mitochondrial membrane where it constitutes about 20% of the total lipid composition. It is essential for the optimal function of numerous enzymes that are involved in mitochondrial energy metabolism (Wikipedia). Cardiolipin biosynthesis occurs mainly in the mitochondria, but there also exists an alternative synthesis route for CDP-diacylglycerol that takes place in the endoplasmic reticulum. This second route may supplement this pathway. All membrane-localized enzymes are coloured dark green in the image. First, dihydroxyacetone phosphate (or glycerone phosphate) from glycolysis is used by the cytosolic enzyme glycerol-3-phosphate dehydrogenase [NAD(+)] to synthesize sn-glycerol 3-phosphate. Second, the mitochondrial outer membrane enzyme glycerol-3-phosphate acyltransferase esterifies an acyl-group to the sn-1 position of sn-glycerol 3-phosphate to form 1-acyl-sn-glycerol 3-phosphate (lysophosphatidic acid or LPA). Third, the enzyme 1-acyl-sn-glycerol-3-phosphate acyltransferase converts LPA into phosphatidic acid (PA or 1,2-diacyl-sn-glycerol 3-phosphate) by esterifying an acyl-group to the sn-2 position of the glycerol backbone. PA is then transferred to the inner mitochondrial membrane to continue cardiolipin synthesis. Fourth, magnesium-dependent phosphatidate cytidylyltransferase catalyzes the conversion of PA into CDP-diacylglycerol. Fifth, CDP-diacylglycerol--glycerol-3-phosphate 3-phosphatidyltransferase synthesizes phosphatidylglycerophosphate (PGP). Sixth, phosphatidylglycerophosphatase and protein-tyrosine phosphatase dephosphorylates PGP to form phosphatidylglycerol (PG). Last, cardiolipin synthase catalyzes the synthesis of cardiolipin by transferring a phosphatidyl group from a second CDP-diacylglycerol to PG. It requires a divalent metal cation cofactor.

## Reactions among these elements
1. Dihydroxyacetone phosphate + NADH => Glycerol 3-phosphate + NAD; catalysed by Glycerol-3-phosphate dehydrogenase [NAD(+)], cytoplasmic (Gpd1)
2. LysoPA(18:0/0:0) + Osbondoyl-CoA => PA(18:0/22:5(4Z,7Z,10Z,13Z,16Z)) + Coenzyme A; catalysed by 1-Acyl-sn-glycerol-3-phosphate acyltransferase epsilon (Agpat5)
3. Cytidine triphosphate + PA(18:0/22:5(4Z,7Z,10Z,13Z,16Z)) => Pyrophosphate + CDP-DG(18:0/22:5(4Z,7Z,10Z,13Z,16Z)); catalysed by Phosphatidate cytidylyltransferase 2 (Cds2)
4. CDP-DG(18:0/22:5(4Z,7Z,10Z,13Z,16Z)) + Glycerol 3-phosphate => PGP(18:0/22:5(4Z,7Z,10Z,13Z,16Z)) + Cytidine monophosphate; catalysed by CDP-diacylglycerol--glycerol-3-phosphate 3-phosphatidyltransferase, mitochondrial (Pgs1)

## Proteins
Glycerol-3-phosphate dehydrogenase [NAD(+)], cytoplasmic (Gpd1, P13707); Glycerol-3-phosphate dehydrogenase [NAD(+)], cytoplasmic (Gpd1, Q5DTS5); 1-Acyl-sn-glycerol-3-phosphate acyltransferase epsilon (Agpat5, Q9D1E8); 1-acyl-sn-glycerol-3-phosphate acyltransferase epsilon (Agpat5, Q8CGN6); Phosphatidate cytidylyltransferase 2 (Cds2, Q99L43); Phosphatidate cytidylyltransferase 2 (Cds2, Q6NSU1); CDP-diacylglycerol--glycerol-3-phosphate 3-phosphatidyltransferase, mitochondrial (Pgs1, Q8BHF7); CDP-diacylglycerol--glycerol-3-phosphate 3-phosphatidyltransferase, mitochondrial (Pgs1, Q8R4R7); Phosphatidylglycerophosphatase and protein-tyrosine phosphatase 1 (Ptpmt1, Q66GT5); Phosphatidylglycerophosphatase and protein-tyrosine phosphatase 1 (Ptpmt1, Q9D622); Glycerol-3-phosphate acyltransferase; Cardiolipin synthase

## Genes in the diagram
Gpam, Crls1

## Metabolites
CDP-DG(18:0/22:5(4Z,7Z,10Z,13Z,16Z)); Coenzyme A; Cytidine monophosphate; Cytidine triphosphate; Dihydroxyacetone phosphate; Glycerol 3-phosphate; Heptadecanoyl-CoA; Hydrogen Ion; LysoPA(18:0/0:0); NAD; NADH; Osbondoyl-CoA; PA(18:0/22:5(4Z,7Z,10Z,13Z,16Z)); PG(16:0/16:0); PGP(18:0/22:5(4Z,7Z,10Z,13Z,16Z)); Phosphate; Pyrophosphate; Water

## References
PMID 3027100, PMID 3755721, PMID 3015943, PMID 1721057, PMID 16682971, PMID 16141072